# Metabolic pathways - Candidatus Riesia pediculischaeffi
KEGG pathway rped01100
Organism: Candidatus Riesia pediculischaeffi (Prokaryotes > Bacteria > Enterobacteria > Riesia)
Genes are placed on KEGG's reference pathway by orthology. The organism may not use every step.
Only part of this genome's gene assignments is listed here.
Class: Pathway map

[Fatty acid biosynthesis, elongation (module M00083, complete in this genome)]
1. Acetyl-[acyl-carrier protein] + Malonyl-[acyl-carrier protein] <=> Acetoacetyl-[acp]. Acetyl-[acyl-carrier protein] + Malonyl-[acyl-carrier protein] <=> Acetoacetyl-[acp] + CO2 + Acyl-carrier protein (R04355, EC 2.3.1.41). Catalysed by 3-oxoacyl-[acyl-carrier-protein] synthase I: AOQ87_00435.
2. Acetoacetyl-[acp] <=> (3R)-3-Hydroxybutanoyl-[acyl-carrier protein]. (3R)-3-Hydroxybutanoyl-[acyl-carrier protein] + NADP+ <=> Acetoacetyl-[acp] + NADPH + H+ (R04533, EC 1.1.1.100). Catalysed by 3-oxoacyl-[acyl-carrier protein] reductase: fabG (AOQ87_00910).
3. (3R)-3-Hydroxybutanoyl-[acyl-carrier protein] <=> But-2-enoyl-[acyl-carrier protein]. Reaction R04428.
4. But-2-enoyl-[acyl-carrier protein] <=> Butyryl-[acp]. Reaction R04429 or R04430.
5. Butyryl-[acp] + Malonyl-[acyl-carrier protein] <=> 3-Oxohexanoyl-[acp]. Butyryl-[acp] + Malonyl-[acyl-carrier protein] <=> 3-Oxohexanoyl-[acp] + CO2 + Acyl-carrier protein (R04952, EC 2.3.1.41). Catalysed by 3-oxoacyl-[acyl-carrier-protein] synthase I: AOQ87_00435.
6. 3-Oxohexanoyl-[acp] <=> (3R)-3-Hydroxyhexanoyl-[acyl-carrier protein]. (3R)-3-Hydroxyhexanoyl-[acyl-carrier protein] + NADP+ <=> 3-Oxohexanoyl-[acp] + NADPH + H+ (R04953, EC 1.1.1.100). Catalysed by 3-oxoacyl-[acyl-carrier protein] reductase: fabG.
7. (3R)-3-Hydroxyhexanoyl-[acyl-carrier protein] <=> trans-Hex-2-enoyl-[acp]. Reaction R04954.
8. trans-Hex-2-enoyl-[acp] <=> Hexanoyl-[acp]. Reaction R04955 or R04956.
9. Hexanoyl-[acp] + Malonyl-[acyl-carrier protein] <=> 3-Oxooctanoyl-[acp]. Hexanoyl-[acp] + Malonyl-[acyl-carrier protein] <=> 3-Oxooctanoyl-[acp] + CO2 + Acyl-carrier protein (R04957, EC 2.3.1.41). Catalysed by 3-oxoacyl-[acyl-carrier-protein] synthase I: AOQ87_00435.
10. 3-Oxooctanoyl-[acp] <=> (3R)-3-Hydroxyoctanoyl-[acyl-carrier protein]. (3R)-3-Hydroxyoctanoyl-[acyl-carrier protein] + NADP+ <=> 3-Oxooctanoyl-[acp] + NADPH + H+ (R04536, EC 1.1.1.100). Catalysed by 3-oxoacyl-[acyl-carrier protein] reductase: fabG.
11. (3R)-3-Hydroxyoctanoyl-[acyl-carrier protein] <=> trans-Oct-2-enoyl-[acp]. Reaction R04537.
12. trans-Oct-2-enoyl-[acp] <=> Octanoyl-[acp]. Reaction R04958 or R04959.
13. Octanoyl-[acp] + Malonyl-[acyl-carrier protein] <=> 3-Oxodecanoyl-[acp]. Octanoyl-[acp] + Malonyl-[acyl-carrier protein] <=> 3-Oxodecanoyl-[acp] + CO2 + Acyl-carrier protein (R04960, EC 2.3.1.41). Catalysed by 3-oxoacyl-[acyl-carrier-protein] synthase I: AOQ87_00435.
14. 3-Oxodecanoyl-[acp] <=> (3R)-3-Hydroxydecanoyl-[acyl-carrier protein]. (3R)-3-Hydroxydecanoyl-[acyl-carrier protein] + NADP+ <=> 3-Oxodecanoyl-[acp] + NADPH (R04534, EC 1.1.1.100). Catalysed by 3-oxoacyl-[acyl-carrier protein] reductase: fabG.
15. (3R)-3-Hydroxydecanoyl-[acyl-carrier protein] <=> trans-Dec-2-enoyl-[acp]. Reaction R04535.
16. trans-Dec-2-enoyl-[acp] <=> Decanoyl-[acp]. Reaction R04961 or R04962.
17. Decanoyl-[acp] + Malonyl-[acyl-carrier protein] <=> 3-Oxododecanoyl-[acp]. Decanoyl-[acp] + Malonyl-[acyl-carrier protein] <=> 3-Oxododecanoyl-[acp] + CO2 + Acyl-carrier protein (R04963, EC 2.3.1.41). Catalysed by 3-oxoacyl-[acyl-carrier-protein] synthase I: AOQ87_00435.
18. 3-Oxododecanoyl-[acp] <=> (3R)-3-Hydroxydodecanoyl-[acyl-carrier protein]. (3R)-3-Hydroxydodecanoyl-[acyl-carrier protein] + NADP+ <=> 3-Oxododecanoyl-[acp] + NADPH + H+ (R04964, EC 1.1.1.100). Catalysed by 3-oxoacyl-[acyl-carrier protein] reductase: fabG.
19. (3R)-3-Hydroxydodecanoyl-[acyl-carrier protein] <=> trans-Dodec-2-enoyl-[acp]. Reaction R04965.
20. trans-Dodec-2-enoyl-[acp] <=> Dodecanoyl-[acyl-carrier protein]. Reaction R04724 or R04725.
21. Dodecanoyl-[acyl-carrier protein] + Malonyl-[acyl-carrier protein] <=> 3-Oxotetradecanoyl-[acp]. Dodecanoyl-[acyl-carrier protein] + Malonyl-[acyl-carrier protein] <=> 3-Oxotetradecanoyl-[acp] + CO2 + Acyl-carrier protein (R04726, EC 2.3.1.41). Catalysed by 3-oxoacyl-[acyl-carrier-protein] synthase I: AOQ87_00435.
22. 3-Oxotetradecanoyl-[acp] <=> (3R)-3-Hydroxytetradecanoyl-[acyl-carrier protein]. (3R)-3-Hydroxytetradecanoyl-[acyl-carrier protein] + NADP+ <=> 3-Oxotetradecanoyl-[acp] + NADPH + H+ (R04566, EC 1.1.1.100). Catalysed by 3-oxoacyl-[acyl-carrier protein] reductase: fabG.
23. (3R)-3-Hydroxytetradecanoyl-[acyl-carrier protein] <=> trans-Tetradec-2-enoyl-[acp]. Reaction R04568.
24. trans-Tetradec-2-enoyl-[acp] <=> Tetradecanoyl-[acp]. Reaction R04966 or R04967.
25. Tetradecanoyl-[acp] + Malonyl-[acyl-carrier protein] <=> 3-Oxohexadecanoyl-[acp]. Tetradecanoyl-[acp] + Malonyl-[acyl-carrier protein] <=> 3-Oxohexadecanoyl-[acp] + CO2 + Acyl-carrier protein (R04968, EC 2.3.1.41). Catalysed by 3-oxoacyl-[acyl-carrier-protein] synthase I: AOQ87_00435.
26. 3-Oxohexadecanoyl-[acp] <=> (3R)-3-Hydroxypalmitoyl-[acyl-carrier protein]. (3R)-3-Hydroxypalmitoyl-[acyl-carrier protein] + NADP+ <=> 3-Oxohexadecanoyl-[acp] + NADPH + H+ (R04543, EC 1.1.1.100). Catalysed by 3-oxoacyl-[acyl-carrier protein] reductase: fabG.
27. (3R)-3-Hydroxypalmitoyl-[acyl-carrier protein] <=> trans-Hexadec-2-enoyl-[acp]. Reaction R04544.
28. trans-Hexadec-2-enoyl-[acp] <=> Hexadecanoyl-[acp]. Reaction R04969 or R04970.

[Biotin biosynthesis, pimeloyl-ACP/CoA => biotin (module M00123, complete in this genome)]
1. Pimeloyl-[acyl-carrier protein] <=> 8-Amino-7-oxononanoate. Pimeloyl-[acyl-carrier protein] + L-Alanine <=> 8-Amino-7-oxononanoate + Acyl-carrier protein + CO2 (R10124, EC 2.3.1.47). Catalysed by 8-amino-7-oxononanoate synthase: AOQ87_00150.
2. New starting compound: Pimeloyl-CoA <=> 8-Amino-7-oxononanoate. Pimeloyl-CoA + L-Alanine <=> 8-Amino-7-oxononanoate + CoA + CO2 (R03210, EC 2.3.1.47). Catalysed by 8-amino-7-oxononanoate synthase: AOQ87_00150.
3. 8-Amino-7-oxononanoate <=> 7,8-Diaminononanoate. Reaction R03231.
4. 7,8-Diaminononanoate <=> Dethiobiotin. ATP + 7,8-Diaminononanoate + CO2 <=> ADP + Orthophosphate + Dethiobiotin (R03182, EC 6.3.3.3). Catalysed by dethiobiotin synthetase: AOQ87_00140.
5. Dethiobiotin <=> Biotin. Dethiobiotin + Sulfur donor + 2 S-Adenosyl-L-methionine + 2 e- + 2 H+ <=> Biotin + 2 L-Methionine + 2 5'-Deoxyadenosine (R01078, EC 2.8.1.6). Catalysed by biotin synthase: AOQ87_00155.

[UDP-GlcNAc biosynthesis, prokaryotes, Fru-6P => UDP-GlcNAc (module M00909, complete in this genome)]
1. D-Fructose 6-phosphate <=> D-Glucosamine 6-phosphate. L-Glutamine + D-Fructose 6-phosphate <=> L-Glutamate + D-Glucosamine 6-phosphate (R00768, EC 2.6.1.16). Catalysed by glutamine---fructose-6-phosphate transaminase (isomerizing): AOQ87_02175.
2. D-Glucosamine 6-phosphate <=> alpha-D-Glucosamine 1-phosphate. Reaction R02060.
3. alpha-D-Glucosamine 1-phosphate <=> N-Acetyl-alpha-D-glucosamine 1-phosphate. Acetyl-CoA + alpha-D-Glucosamine 1-phosphate <=> CoA + N-Acetyl-alpha-D-glucosamine 1-phosphate (R05332, EC 2.3.1.157). Catalysed by bifunctional UDP-N-acetylglucosamine pyrophosphorylase / glucosamine-1-phosphate N-acetyltransferase: glmU (AOQ87_02170).
4. N-Acetyl-alpha-D-glucosamine 1-phosphate <=> UDP-N-acetyl-alpha-D-glucosamine. UTP + N-Acetyl-alpha-D-glucosamine 1-phosphate <=> Diphosphate + UDP-N-acetyl-alpha-D-glucosamine (R00416, EC 2.7.7.23). Catalysed by bifunctional UDP-N-acetylglucosamine pyrophosphorylase / glucosamine-1-phosphate N-acetyltransferase: glmU.

[Further reactions]
  Acetyl-CoA <=> Malonyl-CoA. ATP + Acetyl-CoA + HCO3- <=> ADP + Orthophosphate + Malonyl-CoA (R00742, EC 6.4.1.2). Catalysed by acetyl-CoA carboxylase carboxyl transferase subunit alpha: AOQ87_01110; acetyl-CoA carboxylase biotin carboxyl carrier protein: AOQ87_02560.
  Succinate <=> Fumarate. Quinone + Succinate <=> Hydroquinone + Fumarate (R02164, EC 1.3.5.1). Catalysed by succinate dehydrogenase flavoprotein subunit: sdhA (AOQ87_01635); succinate dehydrogenase iron-sulfur subunit: sdhB (AOQ87_01630).
  Malonyl-CoA + Acyl-carrier protein <=> Malonyl-[acyl-carrier protein]. Malonyl-CoA + Acyl-carrier protein <=> CoA + Malonyl-[acyl-carrier protein] (R01626, EC 2.3.1.39). Catalysed by [acyl-carrier-protein] S-malonyltransferase: AOQ87_00915.
  7,8-Dihydroneopterin <=> 6-(Hydroxymethyl)-7,8-dihydropterin. 7,8-Dihydroneopterin <=> Glycolaldehyde + 6-(Hydroxymethyl)-7,8-dihydropterin (R03504, EC 4.1.2.25). Catalysed by 7,8-dihydroneopterin aldolase/epimerase/oxygenase: AOQ87_00060.
  6-(Hydroxymethyl)-7,8-dihydropterin <=> 6-Hydroxymethyl-7,8-dihydropterin diphosphate. ATP + 6-(Hydroxymethyl)-7,8-dihydropterin <=> AMP + 6-Hydroxymethyl-7,8-dihydropterin diphosphate (R03503, EC 2.7.6.3). Catalysed by 2-amino-4-hydroxy-6-hydroxymethyldihydropteridine diphosphokinase: AOQ87_01740.
  alpha-D-Glucose 6-phosphate <=> D-Fructose 6-phosphate (R13199, EC 5.3.1.9). Catalysed by glucose-6-phosphate isomerase: pgi (AOQ87_00370).
  3-Phospho-D-glycerate <=> 2-Phospho-D-glycerate. 2-Phospho-D-glycerate <=> 3-Phospho-D-glycerate (R01518, EC 5.4.2.11). Catalysed by 2,3-bisphosphoglycerate-dependent phosphoglycerate mutase: gpmA (AOQ87_01595).
  2-Phospho-D-glycerate <=> Phosphoenolpyruvate. 2-Phospho-D-glycerate <=> Phosphoenolpyruvate + H2O (R00658, EC 4.2.1.11). Catalysed by enolase 1/2/3: eno (AOQ87_01715).
  alpha-D-Glucose 6-phosphate <=> beta-D-Glucose 6-phosphate (R02739, EC 5.3.1.9). Catalysed by glucose-6-phosphate isomerase: pgi.
  L-Glutamate <=> L-Glutamyl-tRNA(Glu). tRNA(Glu) + L-Glutamate + ATP <=> L-Glutamyl-tRNA(Glu) + Diphosphate + AMP (R05578, EC 6.1.1.17). Catalysed by glutamyl-tRNA synthetase: gltX (AOQ87_00480).
  Malonyl-[acp] methyl ester <=> 3-Ketoglutaryl-[acp] methyl ester. Malonyl-[acp] methyl ester + Malonyl-[acyl-carrier protein] <=> 3-Ketoglutaryl-[acp] methyl ester + CO2 + Acyl-carrier protein (R10115, EC 2.3.1.41). Catalysed by 3-oxoacyl-[acyl-carrier-protein] synthase I: AOQ87_00435.
  3-Ketoglutaryl-[acp] methyl ester <=> 3-Hydroxyglutaryl-[acp] methyl ester. 3-Ketoglutaryl-[acp] methyl ester + NADPH + H+ <=> 3-Hydroxyglutaryl-[acp] methyl ester + NADP+ (R10116, EC 1.1.1.100). Catalysed by 3-oxoacyl-[acyl-carrier protein] reductase: fabG.
  Glutaryl-[acp] methyl ester <=> 3-Ketopimeloyl-[acp] methyl ester. Glutaryl-[acp] methyl ester + Malonyl-[acyl-carrier protein] <=> 3-Ketopimeloyl-[acp] methyl ester + CO2 + Acyl-carrier protein (R10119, EC 2.3.1.41). Catalysed by 3-oxoacyl-[acyl-carrier-protein] synthase I: AOQ87_00435.
  3-Ketopimeloyl-[acp] methyl ester <=> 3-Hydroxypimeloyl-[acp] methyl ester. 3-Ketopimeloyl-[acp] methyl ester + NADPH + H+ <=> 3-Hydroxypimeloyl-[acp] methyl ester + NADP+ (R10120, EC 1.1.1.100). Catalysed by 3-oxoacyl-[acyl-carrier protein] reductase: fabG.
  GTP <=> 2,5-Diamino-6-(5-phospho-D-ribosylamino)pyrimidin-4(3H)-one. GTP + 4 H2O <=> Formate + 2,5-Diamino-6-(5-phospho-D-ribosylamino)pyrimidin-4(3H)-one + 2 Orthophosphate (R00425, EC 3.5.4.25). Catalysed by GTP cyclohydrolase II: ribA (AOQ87_01365).
  2,5-Diamino-6-(5-phospho-D-ribosylamino)pyrimidin-4(3H)-one <=> 5-Amino-6-(5'-phosphoribosylamino)uracil. 2,5-Diamino-6-(5-phospho-D-ribosylamino)pyrimidin-4(3H)-one + H2O <=> 5-Amino-6-(5'-phosphoribosylamino)uracil + Ammonia (R03459, EC 3.5.4.26). Catalysed by diaminohydroxyphosphoribosylaminopyrimidine deaminase / 5-amino-6-(5-phosphoribosylamino)uracil reductase: ribD (AOQ87_01870).
  5-Amino-6-(5'-phosphoribosylamino)uracil <=> 5-Amino-6-(5'-phospho-D-ribitylamino)uracil. 5-Amino-6-(5'-phospho-D-ribitylamino)uracil + NADP+ <=> 5-Amino-6-(5'-phosphoribosylamino)uracil + NADPH + H+ (R03458, EC 1.1.1.193). Catalysed by diaminohydroxyphosphoribosylaminopyrimidine deaminase / 5-amino-6-(5-phosphoribosylamino)uracil reductase: ribD.
  D-Ribulose 5-phosphate <=> L-3,4-Dihydroxybutan-2-one 4-phosphate. D-Ribulose 5-phosphate <=> L-3,4-Dihydroxybutan-2-one 4-phosphate + Formate (R07281, EC 4.1.99.12). Catalysed by 3,4-dihydroxy 2-butanone 4-phosphate synthase: ribB (AOQ87_00980).
  5-Amino-6-(1-D-ribitylamino)uracil + L-3,4-Dihydroxybutan-2-one 4-phosphate <=> 6,7-Dimethyl-8-(D-ribityl)lumazine. 5-Amino-6-(1-D-ribitylamino)uracil + L-3,4-Dihydroxybutan-2-one 4-phosphate <=> 6,7-Dimethyl-8-(D-ribityl)lumazine + 2 H2O + Orthophosphate (R04457, EC 2.5.1.78). Catalysed by 6,7-dimethyl-8-ribityllumazine synthase: ribH (AOQ87_01875).
  Demethylmenaquinol <=> Menaquinol. Demethylmenaquinol + S-Adenosyl-L-methionine <=> Menaquinol + S-Adenosyl-L-homocysteine (R09736, EC 2.1.1.163). Catalysed by demethylmenaquinone methyltransferase / 2-methoxy-6-polyprenyl-1,4-benzoquinol methylase: ubiE (AOQ87_00255).
  2-Methoxy-6-all-trans-polyprenyl-1,4-benzoquinol <=> 5-Methoxy-2-methyl-3-(all-trans-polyprenyl)benzene-1,4-diol. S-Adenosyl-L-methionine + 2-Methoxy-6-all-trans-polyprenyl-1,4-benzoquinol <=> S-Adenosyl-L-homocysteine + 5-Methoxy-2-methyl-3-(all-trans-polyprenyl)benzene-1,4-diol (R09737, EC 2.1.1.201). Catalysed by demethylmenaquinone methyltransferase / 2-methoxy-6-polyprenyl-1,4-benzoquinol methylase: ubiE.
  L-Aspartate 4-semialdehyde <=> (2S,4S)-4-Hydroxy-2,3,4,5-tetrahydrodipicolinate. L-Aspartate 4-semialdehyde + Pyruvate <=> (2S,4S)-4-Hydroxy-2,3,4,5-tetrahydrodipicolinate + H2O (R10147, EC 4.3.3.7). Catalysed by 4-hydroxy-tetrahydrodipicolinate synthase: AOQ87_02010.
  (2S,4S)-4-Hydroxy-2,3,4,5-tetrahydrodipicolinate <=> 2,3,4,5-Tetrahydrodipicolinate. 2,3,4,5-Tetrahydrodipicolinate + NAD+ + H2O <=> (2S,4S)-4-Hydroxy-2,3,4,5-tetrahydrodipicolinate + NADH + H+ (R04198, EC 1.17.1.8). Catalysed by 4-hydroxy-tetrahydrodipicolinate reductase: AOQ87_00185.
  (2S,4S)-4-Hydroxy-2,3,4,5-tetrahydrodipicolinate <=> 2,3,4,5-Tetrahydrodipicolinate. 2,3,4,5-Tetrahydrodipicolinate + NADP+ + H2O <=> (2S,4S)-4-Hydroxy-2,3,4,5-tetrahydrodipicolinate + NADPH + H+ (R04199, EC 1.17.1.8). Catalysed by 4-hydroxy-tetrahydrodipicolinate reductase: AOQ87_00185.
  2,3,4,5-Tetrahydrodipicolinate <=> N-Succinyl-2-L-amino-6-oxoheptanedioate. Succinyl-CoA + 2,3,4,5-Tetrahydrodipicolinate + H2O <=> CoA + N-Succinyl-2-L-amino-6-oxoheptanedioate (R04365, EC 2.3.1.117). Catalysed by 2,3,4,5-tetrahydropyridine-2,6-dicarboxylate N-succinyltransferase: dapD (AOQ87_01045).
  4-(Cytidine 5'-diphospho)-2-C-methyl-D-erythritol <=> 2-Phospho-4-(cytidine 5'-diphospho)-2-C-methyl-D-erythritol. 4-(Cytidine 5'-diphospho)-2-C-methyl-D-erythritol + ATP <=> 2-Phospho-4-(cytidine 5'-diphospho)-2-C-methyl-D-erythritol + ADP (R05634, EC 2.7.1.148). Catalysed by 4-diphosphocytidyl-2-C-methyl-D-erythritol kinase: AOQ87_00590.
  1-Hydroxy-2-methyl-2-butenyl 4-diphosphate <=> Isopentenyl diphosphate. 1-Hydroxy-2-methyl-2-butenyl 4-diphosphate + 2 Reduced ferredoxin + 2 H+ <=> Isopentenyl diphosphate + 2 Oxidized ferredoxin + H2O (R05884, EC 1.17.7.4). Catalysed by 4-hydroxy-3-methylbut-2-en-1-yl diphosphate reductase: ispH (AOQ87_00190).
  3-Methyl-2-oxobutanoic acid <=> 2-Dehydropantoate. 5,10-Methylenetetrahydrofolate + 3-Methyl-2-oxobutanoic acid + H2O <=> Tetrahydrofolate + 2-Dehydropantoate (R01226, EC 2.1.2.11). Catalysed by 3-methyl-2-oxobutanoate hydroxymethyltransferase: panB (AOQ87_00035).
  3-Dehydroshikimate <=> Shikimate. Shikimate + NADP+ <=> 3-Dehydroshikimate + NADPH + H+ (R02413, EC 1.1.1.25). Catalysed by shikimate dehydrogenase: AOQ87_00795.
  Shikimate <=> Shikimate 3-phosphate. ATP + Shikimate <=> ADP + Shikimate 3-phosphate (R02412, EC 2.7.1.71). Catalysed by shikimate kinase: aroK (AOQ87_00305).
  O-Phospho-4-hydroxy-L-threonine <=> 2-Amino-3-oxo-4-phosphonooxybutyrate. O-Phospho-4-hydroxy-L-threonine + NAD+ <=> 2-Amino-3-oxo-4-phosphonooxybutyrate + NADH + H+ (R05681, EC 1.1.1.262). Catalysed by 4-hydroxythreonine-4-phosphate dehydrogenase: pdxA (AOQ87_01005).
  2-Amino-3-oxo-4-phosphonooxybutyrate <=> 3-Amino-2-oxopropyl phosphate. 2-Amino-3-oxo-4-phosphonooxybutyrate <=> 3-Amino-2-oxopropyl phosphate + CO2 (R07406, EC 1.1.1.262). Catalysed by 4-hydroxythreonine-4-phosphate dehydrogenase: pdxA.
  dTMP <=> dTDP. ATP + dTMP <=> ADP + dTDP (R02094, EC 2.7.4.9). Catalysed by dTMP kinase: AOQ87_00895.
  8-Amino-7-(carboxyamino)nonanoate <=> Dethiobiotin. 8-Amino-7-(carboxyamino)nonanoate + ATP <=> Dethiobiotin + ADP + Orthophosphate (R12934, EC 6.3.3.3). Catalysed by dethiobiotin synthetase: AOQ87_00140.
  AMP <=> ADP. ATP + AMP <=> 2 ADP (R00127, EC 2.7.4.3). Catalysed by adenylate kinase: AOQ87_01310.
  Xanthosine 5'-phosphate <=> GMP. ATP + Xanthosine 5'-phosphate + Ammonia <=> AMP + Diphosphate + GMP (R01230, EC 6.3.5.2). Catalysed by GMP synthase (glutamine-hydrolysing): guaA (AOQ87_02160).
  Xanthosine 5'-phosphate <=> GMP. ATP + Xanthosine 5'-phosphate + L-Glutamine + H2O <=> AMP + Diphosphate + GMP + L-Glutamate (R01231, EC 6.3.5.2). Catalysed by GMP synthase (glutamine-hydrolysing): guaA.
  UTP <=> CTP. ATP + UTP + Ammonia <=> ADP + Orthophosphate + CTP (R00571, EC 6.3.4.2). Catalysed by CTP synthase: pyrG (AOQ87_01720).
  UTP <=> CTP. ATP + UTP + L-Glutamine + H2O <=> ADP + Orthophosphate + CTP + L-Glutamate (R00573, EC 6.3.4.2). Catalysed by CTP synthase: pyrG.
  CDP-diacylglycerol <=> Phosphatidylserine. CDP-diacylglycerol + L-Serine <=> CMP + Phosphatidylserine (R01800, EC 2.7.8.8). Catalysed by CDP-diacylglycerol---serine O-phosphatidyltransferase: AOQ87_00875.
  2-Oxoadipate <=> Glutaryl-CoA. 2-Oxoadipate + CoA + NAD+ <=> Glutaryl-CoA + CO2 + NADH + H+ (R01933, EC 1.2.1.-). Catalysed by 2-oxoglutarate dehydrogenase E2 component (dihydrolipoamide succinyltransferase): AOQ87_01615.
  Malonyl-[acyl-carrier protein] + Hexadecanoyl-[acp] <=> 3-Oxostearoyl-[acp]. Hexadecanoyl-[acp] + Malonyl-[acyl-carrier protein] <=> 3-Oxostearoyl-[acp] + Acyl-carrier protein + CO2 (R07762, EC 2.3.1.41). Catalysed by 3-oxoacyl-[acyl-carrier-protein] synthase I: AOQ87_00435.
  3-Oxostearoyl-[acp] <=> (3R)-3-Hydroxyoctadecanoyl-[acyl-carrier protein]. 3-Oxostearoyl-[acp] + NADPH + H+ <=> (3R)-3-Hydroxyoctadecanoyl-[acyl-carrier protein] + NADP+ (R07763, EC 1.1.1.100). Catalysed by 3-oxoacyl-[acyl-carrier protein] reductase: fabG.
  Pyruvate <=> Acetyl-CoA. Pyruvate + CoA + NAD+ <=> Acetyl-CoA + CO2 + NADH + H+ (R00209, EC 1.2.1.104). Catalysed by pyruvate dehydrogenase E1 component: aceE (AOQ87_02150).
  2-Oxoglutarate <=> Succinyl-CoA. 2-Oxoglutarate + CoA + NAD+ <=> Succinyl-CoA + CO2 + NADH + H+ (R08549, EC 1.2.1.105). Catalysed by 2-oxoglutarate dehydrogenase E2 component (dihydrolipoamide succinyltransferase): AOQ87_01615.
  dADP <=> dAMP. ATP + dAMP <=> ADP + dADP (R01547, EC 2.7.4.3). Catalysed by adenylate kinase: AOQ87_01310.
  dUDP <=> dUMP. ATP + dUMP <=> ADP + dUDP (R02098, EC 2.7.4.9). Catalysed by dTMP kinase: AOQ87_00895.
  UMP <=> Uracil. UMP + Diphosphate <=> Uracil + 5-Phospho-alpha-D-ribose 1-diphosphate (R00966, EC 2.4.2.9). Catalysed by uracil phosphoribosyltransferase: upp (AOQ87_02015).
  Thiamin diphosphate <=> Thiamin triphosphate. Thiamin diphosphate + ADP <=> Thiamin triphosphate + AMP (R11319, EC 2.7.4.3). Catalysed by adenylate kinase: AOQ87_01310.
  2-Polyprenyl-6-methoxy-1,4-benzoquinone <=> 2-Polyprenyl-3-methyl-6-methoxy-1,4-benzoquinone. 2-Polyprenyl-6-methoxy-1,4-benzoquinone + S-Adenosyl-L-methionine <=> 2-Polyprenyl-3-methyl-6-methoxy-1,4-benzoquinone + S-Adenosyl-L-homocysteine (R08774). Catalysed by demethylmenaquinone methyltransferase / 2-methoxy-6-polyprenyl-1,4-benzoquinol methylase: ubiE.
  Links Ubiquinol and Ubiquinone. 2 Ubiquinol + Oxygen + 8 H+ <=> 2 Ubiquinone + 2 H2O + 8 H+ (R11335, EC 7.1.1.3). Catalysed by cytochrome o ubiquinol oxidase subunit II: AOQ87_01925.
  NAD+ <=> NADP+. ATP + NAD+ <=> ADP + NADP+ (R00104, EC 2.7.1.23). Catalysed by NAD+ kinase: ppnK (AOQ87_01250).
  7,8-Diaminononanoate <=> 8-Amino-7-(carboxyamino)nonanoate. 7,8-Diaminononanoate + CO2 <=> 8-Amino-7-(carboxyamino)nonanoate (R12933, EC 6.3.3.3). Catalysed by dethiobiotin synthetase: AOQ87_00140.
  sn-Glycerol 3-phosphate <=> Glycerol. ATP + Glycerol <=> ADP + sn-Glycerol 3-phosphate (R00847, EC 2.7.1.30). Catalysed by glycerol kinase: glpK (AOQ87_00960).
  D-Glucose 6-phosphate <=> D-Fructose 6-phosphate (R00771, EC 5.3.1.9). Catalysed by glucose-6-phosphate isomerase: pgi.
  beta-D-Fructose 6-phosphate <=> alpha-D-Glucose 6-phosphate. alpha-D-Glucose 6-phosphate <=> beta-D-Fructose 6-phosphate (R02740, EC 5.3.1.9). Catalysed by glucose-6-phosphate isomerase: pgi.
  3-Oxoacyl-[acyl-carrier protein] <=> (3R)-3-Hydroxyacyl-[acyl-carrier protein]. (3R)-3-Hydroxyacyl-[acyl-carrier protein] + NADP+ <=> 3-Oxoacyl-[acyl-carrier protein] + NADPH + H+ (R02767, EC 1.1.1.100). Catalysed by 3-oxoacyl-[acyl-carrier protein] reductase: fabG.
  UDP-N-acetylmuramoyl-L-alanine <=> UDP-N-acetylmuramoyl-L-alanyl-D-glutamate. ATP + UDP-N-acetylmuramoyl-L-alanine + D-Glutamate <=> ADP + Orthophosphate + UDP-N-acetylmuramoyl-L-alanyl-D-glutamate (R02783, EC 6.3.2.9). Catalysed by UDP-N-acetylmuramoylalanine--D-glutamate ligase: AOQ87_00520.
  L-Selenocysteine <=> L-Alanine + Hydrogen selenide. L-Selenocysteine + Reduced acceptor <=> Hydrogen selenide + L-Alanine + Acceptor (R03599, EC 4.4.1.16). Catalysed by cysteine desulfurase / selenocysteine lyase: AOQ87_02055.
  Acyl-[acyl-carrier protein] + Malonyl-[acyl-carrier protein] <=> 3-Oxoacyl-[acyl-carrier protein] + CO2 + Acyl-carrier protein (R02768, EC 2.3.1.41). Catalysed by 3-oxoacyl-[acyl-carrier-protein] synthase I: AOQ87_00435.

[Modules complete in this genome]
  Shikimate pathway, phosphoenolpyruvate + erythrose-4P => chorismate (M00022)
  Succinate dehydrogenase, prokaryotes (M00149)
  Biotin biosynthesis, pimeloyl-ACP/CoA => biotin (M00123)
  Pimeloyl-ACP biosynthesis, BioC-BioH pathway, malonyl-ACP => pimeloyl-ACP (M00572)
  Fatty acid biosynthesis, elongation (M00083)
  Phosphatidylethanolamine (PE) biosynthesis, PA => PS => PE (M00093)
  UDP-GlcNAc biosynthesis, prokaryotes, Fru-6P => UDP-GlcNAc (M00909)
  UDP-MurNAc biosynthesis, Fru-6P => UDP-MurNAc (M00995)
